AGORA2 Cronobacter sakazakii ATCC BAA 894: CoA synthesis
Organism: Cronobacter sakazakii ATCC BAA 894
13 reactions and 12 genes.

reaction | equation | compartment | EC | gene rule | PMID
r0578: ATP:Pantothenate 4-Phosphotransferase | ATP + pantetheine <-> ADP + H+ + Pantetheine 4-phosphate | cytosol | 2.7.1.33 | g.683.peg.2591 | -
PTPAT: Phosphopantetheine Adenylyltransferase (Ec 2.7.7.3) | ATP + H+ + Pantetheine 4-phosphate -> Dephospho-CoA + Diphosphate | cytosol | - | 290339.8.peg.3639 | -
DPCOAK: Dephospho Coenzyme A Kinase | ATP + Dephospho-CoA -> ADP + CoA + H+ | cytosol | 2.7.1.24 | 290339.8.peg.2867 | -
2DHPL: 2 dehydropantoate formaldehyde lyase 3 methyl 2 oxobutanoate forming | 2-Dehydropantoate <-> 3-methyl-2-oxobutanoate + formaldehyde | cytosol | - | g.683.peg.2369 | -
MOHMT: 3-methyl-2-oxobutanoate hydroxymethyltransferase | 3-methyl-2-oxobutanoate + H2O + 5,10-Methylenetetrahydrofolate -> 2-Dehydropantoate + 5,6,7,8-Tetrahydrofolate | cytosol | 2.1.2.11 | 290339.8.peg.2830 | -
DPRr: 2 dehydropantoate 2 reductase | 2-Dehydropantoate + H+ + NADPH <-> NADP+ + (R)-Pantoate | cytosol | 1.1.1.169 | 290339.8.peg.2568 | -
PANTS: pantothenate synthase | beta-alanine + ATP + (R)-Pantoate -> AMP + H+ + (R)-Pantothenate + Diphosphate | cytosol | 6.3.2.1 | 290339.8.peg.2831 | -
PNTK: Pantothenate Kinase | ATP + (R)-Pantothenate -> D-4-Phosphopantothenate + ADP + H+ | cytosol | 2.7.1.33 | 290339.8.peg.3294 | -
PPNCL3: Phosphopantothenate-Cysteine Ligase | D-4-Phosphopantothenate + ATP + L-cysteine -> N-((R)-4-Phosphopantothenoyl)-L-cysteine + AMP + H+ + Diphosphate | cytosol | 6.3.2.-, 6.3.2.5 | 290339.8.peg.3634 | -
PPCDC: Phosphopantothenoylcysteine Decarboxylase | N-((R)-4-Phosphopantothenoyl)-L-cysteine + H+ -> CO2 + Pantetheine 4-phosphate | cytosol | 4.1.1.36 | 290339.8.peg.3634 | -
r0671: (R)-4-Phosphopantothenate:L-Cysteine Ligase Ec:6.3.2.5 | D-4-Phosphopantothenate + CTP + L-cysteine -> N-((R)-4-Phosphopantothenoyl)-L-cysteine + CMP + H+ + Diphosphate | cytosol | 6.3.2.5 | g.683.peg.2626 | -
ACPS1: acyl-carrier protein synthase | apoprotein + CoA -> acyl carrier protein + H+ + adenosine 3,5-bismonophosphate(4-) | cytosol | 2.7.8.7 | g.683.peg.3127 | -
ACPpds: [acyl-carrier-protein] phosphodiesterase | acyl carrier protein + H2O -> apoprotein + H+ + Pantetheine 4-phosphate | cytosol | 3.1.4.14 | g.683.peg.1626 | -